A KEGG organism pathway
Organism: Bacillus aerophilus (Prokaryotes > Bacteria > Bacilli > Bacillus) (part 5 of 7)
The steps and any description are KEGG's general ones. This genome's genes are matched to them by orthology.

Further reactions
* 3-Oxopropanoate <=> Acetyl-CoA. 3-Oxopropanoate + CoA + NAD+ <=> Acetyl-CoA + CO2 + NADH + H+ (R00705, EC 1.2.1.18, 1.2.1.27). Catalysed by malonate-semialdehyde dehydrogenase (acetylating) / methylmalonate-semialdehyde dehydrogenase: mmsA (BAE_16620).
* 3-Oxopropanoate <=> Acetyl-CoA. 3-Oxopropanoate + CoA + NADP+ <=> Acetyl-CoA + CO2 + NADPH + H+ (R00706, EC 1.2.1.18). Catalysed by malonate-semialdehyde dehydrogenase (acetylating) / methylmalonate-semialdehyde dehydrogenase: mmsA.
* O-Phospho-L-homoserine <=> L-Threonine. O-Phospho-L-homoserine + H2O <=> L-Threonine + Orthophosphate (R01466, EC 4.2.3.1). Catalysed by threonine synthase: BAE_03035, BAE_16525.
* Ascorbate <=> L-Ascorbate 6-phosphate. Protein N(pi)-phospho-L-histidine + Ascorbate <=> Protein histidine + L-Ascorbate 6-phosphate (R07671, EC 2.7.1.194). Catalysed by ascorbate PTS system EIIB component: BAE_16660; ascorbate PTS system EIIC component: BAE_16655.
* L-Ribulose 5-phosphate <=> D-Xylulose 5-phosphate (R05850, EC 5.1.3.4). Catalysed by L-ribulose-5-phosphate 4-epimerase: araD (BAE_00090), araD (BAE_19875).
* L-Serine <=> Pyruvate. L-Serine <=> Pyruvate + Ammonia (R00220, EC 4.3.1.17, 4.3.1.19). Catalysed by L-serine dehydratase: sdaAB (BAE_15315), sdaAA (BAE_15320); threonine dehydratase: BAE_17445.
* 3-Aminopropanal <=> beta-Alanine. 3-Aminopropanal + NAD+ + H2O <=> beta-Alanine + NADH + H+ (R00904, EC 1.2.1.3). Catalysed by aldehyde dehydrogenase (NAD+): BAE_06080, BAE_16750, BAE_17180.
* Decaprenol phosphate + UDP-N-acetyl-D-glucosamine <=> GlcNAc-pyrophosphoryldecaprenol. UDP-N-acetyl-D-glucosamine + Decaprenol phosphate <=> UMP + GlcNAc-pyrophosphoryldecaprenol (R12075, EC 2.7.8.35). Catalysed by UDP-GlcNAc:undecaprenyl-phosphate/decaprenyl-phosphate GlcNAc-1-phosphate transferase: BAE_04965.
* 1D-myo-Inositol 3-phosphate <=> myo-Inositol. 1D-myo-Inositol 3-phosphate + H2O <=> myo-Inositol + Orthophosphate (R01187, EC 3.1.3.25). Catalysed by myo-inositol-1(or 4)-monophosphatase: BAE_14700.
* N4-Acetylaminobutanal <=> 4-Acetamidobutanoate. N4-Acetylaminobutanal + NAD+ + H2O <=> 4-Acetamidobutanoate + NADH + H+ (R05050, EC 1.2.1.3). Catalysed by aldehyde dehydrogenase (NAD+): BAE_06080, BAE_16750, BAE_17180.
* UDP-alpha-D-galactose <=> UDP-glucose. UDP-glucose <=> UDP-alpha-D-galactose (R00291, EC 5.1.3.2). Catalysed by UDP-glucose 4-epimerase: BAE_04990, galE (BAE_06195).
* 1-Acyl-sn-glycerol 3-phosphate <=> Phosphatidate. Phosphatidate + CoA <=> 1-Acyl-sn-glycerol 3-phosphate + Acyl-CoA (R02241, EC 2.3.1.51). Catalysed by 1-acyl-sn-glycerol-3-phosphate acyltransferase: BAE_12365.
* [Lipoyl-carrier protein E2]-N6-octanoyl-L-lysine <=> Enzyme N6-(dihydrolipoyl)lysine. [Lipoyl-carrier protein E2]-N6-octanoyl-L-lysine + [Fe-S] cluster scaffold protein carrying a [4Fe-4S]2+ cluster + 2 S-Adenosyl-L-methionine + 2 Reduced [2Fe-2S] ferredoxin + 8 H+ <=> Enzyme N6-(dihydrolipoyl)lysine + [Fe-S] cluster scaffold protein + 2 Hydrogen sulfide + 4 Fe2+ + 2 L-Methionine + 2 5'-Deoxyadenosine + 2 Oxidized [2Fe-2S] ferredoxin (R12423, EC 2.8.1.8). Catalysed by lipoyl synthase: lipA.
* 2,5-Dioxopentanoate <=> 2-Oxoglutarate. 2,5-Dioxopentanoate + NADP+ + H2O <=> 2-Oxoglutarate + NADPH + H+ (R00264, EC 1.2.1.3). Catalysed by aldehyde dehydrogenase (NAD+): BAE_06080, BAE_16750, BAE_17180.
* Benzyl alcohol <=> Benzaldehyde. Benzyl alcohol + NAD+ <=> Benzaldehyde + NADH + H+ (R01763, EC 1.1.1.90). Catalysed by aryl-alcohol dehydrogenase: BAE_13655.
* Pectin <=> Pectate. Pectin + n H2O <=> n Methanol + Pectate (R02362, EC 3.1.1.11). Catalysed by pectinesterase: BAE_16925.
* Phosphatidate <=> CDP-diacylglycerol. CTP + Phosphatidate <=> Diphosphate + CDP-diacylglycerol (R01799, EC 2.7.7.41). Catalysed by phosphatidate cytidylyltransferase: BAE_15660.
* L-Arogenate <=> L-Phenylalanine. L-Arogenate <=> L-Phenylalanine + H2O + CO2 (R00691, EC 4.2.1.51). Catalysed by prephenate dehydratase: BAE_00645.
* L-Glutamate 5-semialdehyde <=> L-Glutamate. L-Glutamate 5-semialdehyde + NADP+ + H2O <=> L-Glutamate + NADPH + H+ (R13148, EC 1.2.1.88). Catalysed by 1-pyrroline-5-carboxylate dehydrogenase: pruA (BAE_09435).
* D-Glucose 1-phosphate <=> D-Glucose 6-phosphate (R08639, EC 5.4.2.2). Catalysed by phosphoglucomutase: BAE_12290.
* UDP-N-acetyl-alpha-D-glucosamine <=> UDP-N-acetyl-D-mannosamine (R00420, EC 5.1.3.14). Catalysed by UDP-N-acetylglucosamine 2-epimerase (non-hydrolysing): BAE_05045.
* Hexadecanoic acid <=> Palmitoyl-CoA. ATP + Hexadecanoic acid + CoA <=> AMP + Palmitoyl-CoA + Diphosphate (R01280, EC 6.2.1.3). Catalysed by long-chain-fatty-acid---CoA ligase: BAE_01050, BAE_12710.
* D-Ribose 5-phosphate <=> 5-Phospho-alpha-D-ribose 1-diphosphate. ATP + D-Ribose 5-phosphate <=> AMP + 5-Phospho-alpha-D-ribose 1-diphosphate (R01049, EC 2.7.6.1). Catalysed by ribose-phosphate pyrophosphokinase: BAE_07860.
* D-Ribose 5-phosphate + D-Glyceraldehyde 3-phosphate + L-Glutamine <=> Pyridoxal phosphate. D-Ribose 5-phosphate + D-Glyceraldehyde 3-phosphate + L-Glutamine <=> Pyridoxal phosphate + L-Glutamate + 3 H2O + Orthophosphate (R10089, EC 4.3.3.6). Catalysed by pyridoxal 5'-phosphate synthase pdxS subunit: BAE_07615; pyridoxal 5'-phosphate synthase pdxT subunit: pdxT (BAE_07620).
* 2-Oxoadipate <=> Glutaryl-CoA. 2-Oxoadipate + CoA + NAD+ <=> Glutaryl-CoA + CO2 + NADH + H+ (R01933, EC 1.2.1.-). Catalysed by dihydrolipoyl dehydrogenase: lpdA; 2-oxoglutarate dehydrogenase E2 component (dihydrolipoamide succinyltransferase): BAE_17200.
* Cadaverine <=> N-Hydroxycadaverine. Cadaverine + FADH2 + Oxygen <=> N-Hydroxycadaverine + FAD + H2O (R13598, EC 1.14.13.-). Catalysed by putrescine/cadaverine/1,3-diaminopropane N-hydroxylase: BAE_12510, BAE_13020.
* Presqualene diphosphate <=> 4,4'-Diapophytoene. Presqualene diphosphate <=> 4,4'-Diapophytoene + Diphosphate (R09793, EC 2.5.1.96). Catalysed by 4,4'-diapophytoene synthase: BAE_12970.
* 4,4'-Diapophytoene <=> 4,4'-Diaponeurosporene. 4,4'-Diapophytoene + 3 FAD <=> 4,4'-Diaponeurosporene + 3 FADH2 (R07653, EC 1.3.8.2). Catalysed by 4,4'-diapophytoene desaturase: BAE_12960.
* Malonyl-[acyl-carrier protein] + Hexadecanoyl-[acp] <=> 3-Oxostearoyl-[acp]. Hexadecanoyl-[acp] + Malonyl-[acyl-carrier protein] <=> 3-Oxostearoyl-[acp] + Acyl-carrier protein + CO2 (R07762, EC 2.3.1.179). Catalysed by 3-oxoacyl-[acyl-carrier-protein] synthase II: fabF.
* 3-Oxostearoyl-[acp] <=> (3R)-3-Hydroxyoctadecanoyl-[acyl-carrier protein]. 3-Oxostearoyl-[acp] + NADPH + H+ <=> (3R)-3-Hydroxyoctadecanoyl-[acyl-carrier protein] + NADP+ (R07763, EC 1.1.1.100). Catalysed by 3-oxoacyl-[acyl-carrier protein] reductase: fabG, BAE_03430, BAE_13805, BAE_13810, BAE_14315, BAE_15345.
* (3R)-3-Hydroxyoctadecanoyl-[acyl-carrier protein] <=> (2E)-Octadecenoyl-[acp]. (3R)-3-Hydroxyoctadecanoyl-[acyl-carrier protein] <=> (2E)-Octadecenoyl-[acp] + H2O (R07764, EC 2.3.1.-, 4.2.1.-). Catalysed by 3-hydroxyacyl-[acyl-carrier-protein] dehydratase: fabZ.
* (2E)-Octadecenoyl-[acp] <=> Octadecanoyl-[acyl-carrier protein]. (2E)-Octadecenoyl-[acp] + NADH + H+ <=> Octadecanoyl-[acyl-carrier protein] + NAD+ (R07765, EC 1.3.1.9). Catalysed by enoyl-[acyl-carrier protein] reductase I: BAE_13435.
* Octanoic acid <=> [Lipoyl-carrier protein E2]-N6-octanoyl-L-lysine. ATP + Octanoic acid + Lipoyl-carrier protein E2 <=> [Lipoyl-carrier protein E2]-N6-octanoyl-L-lysine + AMP + Diphosphate (R12429, EC 6.3.1.20). Catalysed by lipoate---protein ligase: BAE_12705.
* Retinol <=> Retinal. Retinol + NAD+ <=> Retinal + NADH + H+ (R02124, EC 1.1.1.1). Catalysed by S-(hydroxymethyl)glutathione dehydrogenase / alcohol dehydrogenase: BAE_09075.
* CoA <=> Acyl-carrier protein. CoA + Apo-[acyl-carrier protein] <=> Adenosine 3',5'-bisphosphate + Acyl-carrier protein (R01625, EC 2.7.8.7, 2.7.8.-). Catalysed by holo-[acyl-carrier protein] synthase: BAE_10145; 4'-phosphopantetheinyl transferase: BAE_09580.
* Butanoyl-CoA <=> Acetoacetyl-CoA. Butanoyl-CoA + Acetoacetate <=> Butanoic acid + Acetoacetyl-CoA (R01365, EC 2.8.3.9). Catalysed by acetate CoA/acetoacetate CoA-transferase alpha subunit: BAE_10895; acetate CoA/acetoacetate CoA-transferase beta subunit: BAE_10900.
* Acetoacetyl-CoA <=> Acetoacetate. Acetoacetyl-CoA + Acetate <=> Acetoacetate + Acetyl-CoA (R01359, EC 2.8.3.8). Catalysed by acetate CoA/acetoacetate CoA-transferase alpha subunit: BAE_10895; acetate CoA/acetoacetate CoA-transferase beta subunit: BAE_10900.
* Acetoacetyl-CoA <=> (S)-3-Hydroxybutanoyl-CoA. (S)-3-Hydroxybutanoyl-CoA + NADP+ <=> Acetoacetyl-CoA + NADPH + H+ (R01976, EC 1.1.1.157). Catalysed by 3-hydroxybutyryl-CoA dehydrogenase: BAE_05730.
* 3-Oxopropanoate <=> beta-Alanine. beta-Alanine + 2-Oxoglutarate <=> 3-Oxopropanoate + L-Glutamate (R00908, EC 2.6.1.19). Catalysed by 4-aminobutyrate aminotransferase / (S)-3-amino-2-methylpropionate transaminase / 5-aminovalerate transaminase: BAE_09750.
* Propanoyl-CoA <=> Propanoyl phosphate. Propanoyl-CoA + Orthophosphate <=> Propanoyl phosphate + CoA (R00921, EC 2.3.1.8). Catalysed by phosphate acetyltransferase: pta.
* Propanoyl-CoA <=> 2-Methylacetoacetyl-CoA. Propanoyl-CoA + Acetyl-CoA <=> CoA + 2-Methylacetoacetyl-CoA (R00927, EC 2.3.1.16). Catalysed by acetyl-CoA acyltransferase: BAE_03295.
* Propanoyl-CoA <=> Enzyme N6-(S-propyldihydrolipoyl)lysine. Propanoyl-CoA + Enzyme N6-(dihydrolipoyl)lysine <=> CoA + Enzyme N6-(S-propyldihydrolipoyl)lysine (R10998, EC 2.3.1.168). Catalysed by 2-oxoisovalerate dehydrogenase E2 component (dihydrolipoyl transacylase): BAE_18620.
* Fumarate <=> L-Aspartate. L-Aspartate <=> Fumarate + Ammonia (R00490, EC 4.3.1.1). Catalysed by aspartate ammonia-lyase: aspA (BAE_03655), aspA (BAE_06565).
* L-Glutamate <=> L-Glutamine. L-Glutamine + H2O <=> L-Glutamate + Ammonia (R00256, EC 3.5.1.2, 6.3.5.5). Catalysed by glutaminase: glsA (BAE_09115), glsA (BAE_14765); carbamoyl-phosphate synthase large subunit: BAE_13145, BAE_15145; carbamoyl-phosphate synthase small subunit: BAE_13140, BAE_15140; phosphoribosylformylglycinamidine synthase subunit PurQ / glutaminase: BAE_10840.
* 2-Oxoglutaramate <=> 2-Oxoglutarate. 2-Oxoglutaramate + H2O <=> 2-Oxoglutarate + Ammonia (R00269, EC 3.5.1.3). Catalysed by omega-amidase: BAE_09410.
* L-Glutamate <=> D-Glutamate (R00260, EC 5.1.1.3). Catalysed by glutamate racemase: BAE_00950.
* 2-Oxoglutarate <=> L-Glutamate. 2 L-Glutamate + NADP+ <=> L-Glutamine + 2-Oxoglutarate + NADPH + H+ (R00114, EC 1.4.1.13). Catalysed by glutamate synthase (NADPH) large chain: BAE_16965; glutamate synthase (NADPH) small chain: BAE_16960.
* L-Glutamate <=> (S)-1-Pyrroline-5-carboxylate. (S)-1-Pyrroline-5-carboxylate + NAD+ + 2 H2O <=> L-Glutamate + NADH + H+ (R00707, EC 1.2.1.88). Catalysed by 1-pyrroline-5-carboxylate dehydrogenase: pruA.
* 2-Oxoglutarate <=> L-Glutamate. L-Glutamate + NAD+ + H2O <=> 2-Oxoglutarate + Ammonia + NADH + H+ (R00243, EC 1.4.1.2). Catalysed by glutamate dehydrogenase: BAE_18050.
* Glyoxylate <=> Glycolate. Glycolate + NADP+ <=> Glyoxylate + NADPH + H+ (R00465, EC 1.1.1.79). Catalysed by glyoxylate/hydroxypyruvate/2-ketogluconate reductase: BAE_04520.
* L-erythro-4-Hydroxyglutamate <=> L-1-Pyrroline-3-hydroxy-5-carboxylate. L-1-Pyrroline-3-hydroxy-5-carboxylate + NAD+ + 2 H2O <=> L-erythro-4-Hydroxyglutamate + NADH + H+ (R04444, EC 1.2.1.88). Catalysed by 1-pyrroline-5-carboxylate dehydrogenase: pruA.
* L-erythro-4-Hydroxyglutamate <=> L-1-Pyrroline-3-hydroxy-5-carboxylate. L-1-Pyrroline-3-hydroxy-5-carboxylate + NADP+ + 2 H2O <=> L-erythro-4-Hydroxyglutamate + NADPH + H+ (R04445, EC 1.2.1.88). Catalysed by 1-pyrroline-5-carboxylate dehydrogenase: pruA.
* L-erythro-4-Hydroxyglutamate <=> L-4-Hydroxyglutamate semialdehyde. L-erythro-4-Hydroxyglutamate + NADH + H+ <=> L-4-Hydroxyglutamate semialdehyde + NAD+ + H2O (R05051, EC 1.2.1.88). Catalysed by 1-pyrroline-5-carboxylate dehydrogenase: pruA.
* (4R)-4-Hydroxy-2-oxoglutarate <=> L-erythro-4-Hydroxyglutamate. D-Aspartate + (4R)-4-Hydroxy-2-oxoglutarate <=> Oxaloacetate + L-erythro-4-Hydroxyglutamate (R05053, EC 2.6.1.21). Catalysed by D-alanine transaminase: dat (BAE_12425).
* Glyoxylate <=> Glycolate. Glycolate + Acceptor <=> Glyoxylate + Reduced acceptor (R00476, EC 1.1.99.14). Catalysed by glycolate dehydrogenase FAD-linked subunit: glcD; glycolate dehydrogenase iron-sulfur subunit: BAE_16840.
* Pyridoxine <=> Pyridoxine phosphate. ATP + Pyridoxine <=> ADP + Pyridoxine phosphate (R01909, EC 2.7.1.35). Catalysed by pyridoxine kinase: thiD (BAE_06100).
* Glycine <=> L-2-Amino-3-oxobutanoic acid. Acetyl-CoA + Glycine <=> CoA + L-2-Amino-3-oxobutanoic acid (R00371, EC 2.3.1.29). Catalysed by glycine C-acetyltransferase: BAE_15925.
* L-Threonine <=> L-2-Amino-3-oxobutanoic acid. L-Threonine + NAD+ <=> L-2-Amino-3-oxobutanoic acid + NADH + H+ (R01465, EC 1.1.1.103). Catalysed by threonine 3-dehydrogenase: tdh (BAE_15920).
* L-Aspartate <=> D-Aspartate (R00491, EC 5.1.1.13). Catalysed by aspartate racemase: BAE_13600.
* Acetate <=> Acetyl adenylate. ATP + Acetate <=> Diphosphate + Acetyl adenylate (R00316, EC 6.2.1.1). Catalysed by acetyl-CoA synthetase: BAE_01490, BAE_01600, BAE_16765.
* Acetyl adenylate <=> Acetyl-CoA. Acetyl adenylate + CoA <=> AMP + Acetyl-CoA (R00236, EC 6.2.1.1). Catalysed by acetyl-CoA synthetase: BAE_01490, BAE_01600, BAE_16765.
* Acetaldehyde <=> Acetate. Acetaldehyde + NAD+ + H2O <=> Acetate + NADH + H+ (R00710, EC 1.2.1.3). Catalysed by aldehyde dehydrogenase (NAD+): BAE_06080, BAE_16750, BAE_17180.
* Pyruvate <=> Acetyl phosphate. Pyruvate + Orthophosphate + Oxygen <=> Acetyl phosphate + Hydrogen peroxide + CO2 (R00207, EC 1.2.3.3). Catalysed by pyruvate oxidase: BAE_09985.
* Acetyl phosphate <=> Acetate. Acetyl phosphate + H2O <=> Acetate + Orthophosphate (R00317, EC 3.6.1.7). Catalysed by acylphosphatase: BAE_11310.
* Pyruvate <=> Acetyl-CoA. Pyruvate + CoA + NAD+ <=> Acetyl-CoA + CO2 + NADH + H+ (R00209, EC 1.2.1.104). Catalysed by pyruvate dehydrogenase E1 component subunit alpha: pdhA (BAE_14650); pyruvate dehydrogenase E1 component subunit beta: BAE_14655; dihydrolipoyl dehydrogenase: lpdA; pyruvate dehydrogenase E2 component (dihydrolipoyllysine-residue acetyltransferase): BAE_13795, BAE_14660.
* Pyruvate <=> (S)-Lactate. (S)-Lactate + NAD+ <=> Pyruvate + NADH + H+ (R00703, EC 1.1.1.27). Catalysed by L-lactate dehydrogenase: BAE_09280.
* Pyruvate <=> L-Cysteine. L-Cysteine + H2O <=> Hydrogen sulfide + Pyruvate + Ammonia (R00782, EC 4.4.1.1, 4.4.1.13). Catalysed by cysteine-S-conjugate beta-lyase: BAE_13520; cysteine-S-conjugate beta-lyase: BAE_02690; cystathionine gamma-lyase / homocysteine desulfhydrase: BAE_00305.
* L-Cystine <=> Thiocysteine. L-Cystine + H2O <=> Pyruvate + Ammonia + Thiocysteine (R02408, EC 4.4.1.1, 4.4.1.13). Catalysed by cysteine-S-conjugate beta-lyase: BAE_13520; cysteine-S-conjugate beta-lyase: BAE_02690; cystathionine gamma-lyase / homocysteine desulfhydrase: BAE_00305.
* Pyruvate <=> D-Alanine. D-Alanine + 2-Oxoglutarate <=> Pyruvate + D-Glutamate (R01148, EC 2.6.1.21). Catalysed by D-alanine transaminase: dat.
* D-Alanine <=> D-Alanyl-D-alanine. ATP + 2 D-Alanine <=> ADP + Orthophosphate + D-Alanyl-D-alanine (R01150, EC 6.3.2.4). Catalysed by D-alanine-D-alanine ligase: BAE_10105.
* D-Alanine <=> O-D-Alanyl-poly(ribitol phosphate). ATP + D-Alanine + Poly(ribitol phosphate) <=> AMP + Diphosphate + O-D-Alanyl-poly(ribitol phosphate) (R02718, EC 6.1.1.13). Catalysed by D-alanine--poly(phosphoribitol) ligase subunit 1: dltA (BAE_00890); D-alanine--poly(phosphoribitol) ligase subunit 2: BAE_00880.
* Pyruvate <=> D-Alanine. D-Amino acid + Pyruvate <=> 2-Oxo acid + D-Alanine (R01344, EC 2.6.1.21). Catalysed by D-alanine transaminase: dat.
* L-Cysteine + [Enzyme]-cysteine <=> [Enzyme]-S-sulfanylcysteine. [Enzyme]-cysteine + L-Cysteine <=> [Enzyme]-S-sulfanylcysteine + L-Alanine (R07460, EC 2.8.1.7). Catalysed by cysteine desulfurase: BAE_00460, BAE_00635, BAE_01505.
* Taurine <=> Sulfoacetaldehyde. Taurine + Pyruvate <=> Sulfoacetaldehyde + L-Alanine (R05652, EC 2.6.1.77). Catalysed by taurine-pyruvate aminotransferase: BAE_12265.
* Phosphoenolpyruvate <=> Pyruvate. Nucleoside triphosphate + Pyruvate <=> NDP + Phosphoenolpyruvate (R02320, EC 2.7.1.40). Catalysed by pyruvate kinase: pyk.
* Oxaloacetate <=> L-Aspartate. L-Aspartate + H2O + Oxygen <=> Oxaloacetate + Ammonia + Hydrogen peroxide (R00357, EC 1.4.3.16). Catalysed by L-aspartate oxidase: BAE_00630.
* Glyoxylate <=> Glycolate. Glycolate + NAD+ <=> Glyoxylate + NADH + H+ (R00717, EC 1.1.1.26). Catalysed by glyoxylate reductase: BAE_03045.
* 2-Oxoglutarate <=> Succinyl-CoA. 2-Oxoglutarate + CoA + NAD+ <=> Succinyl-CoA + CO2 + NADH + H+ (R08549, EC 1.2.1.105). Catalysed by 2-oxoglutarate dehydrogenase E1 component: BAE_17205; dihydrolipoyl dehydrogenase: lpdA; 2-oxoglutarate dehydrogenase E2 component (dihydrolipoamide succinyltransferase): BAE_17200.
* D-Glutamate <=> D-Glutamine. D-Glutamine + H2O <=> D-Glutamate + Ammonia (R01579, EC 3.5.1.2). Catalysed by glutaminase: glsA; phosphoribosylformylglycinamidine synthase subunit PurQ / glutaminase: BAE_10840.
* 5'-Methylthioadenosine <=> 5'-S-Methyl-5'-thioinosine. 5'-Methylthioadenosine + H2O <=> 5'-S-Methyl-5'-thioinosine + Ammonia (R09660, EC 3.5.4.31). Catalysed by 5-methylthioadenosine/S-adenosylhomocysteine deaminase: BAE_01460.
* 2-Hydroxy-6-oxoocta-2,4,7-trienoate <=> 3-Vinylcatechol. 3-Vinylcatechol + Oxygen <=> 2-Hydroxy-6-oxoocta-2,4,7-trienoate (R05404, EC 1.13.11.2). Catalysed by catechol 2,3-dioxygenase: BAE_06485.
* 2-Methylpropanoyl-CoA <=> 2-Methylprop-2-enoyl-CoA. 2-Methylpropanoyl-CoA + Acceptor <=> 2-Methylprop-2-enoyl-CoA + Reduced acceptor (R02661, EC 1.3.8.1). Catalysed by butyryl-CoA dehydrogenase: BAE_05720.
* (S)-Methylmalonate semialdehyde <=> Propanoyl-CoA. (S)-Methylmalonate semialdehyde + CoA + NAD+ <=> Propanoyl-CoA + CO2 + NADH + H+ (R00935, EC 1.2.1.27). Catalysed by malonate-semialdehyde dehydrogenase (acetylating) / methylmalonate-semialdehyde dehydrogenase: mmsA.
* (S)-Methylmalonate semialdehyde <=> Methylmalonate. (S)-Methylmalonate semialdehyde + NAD+ + H2O <=> Methylmalonate + NADH + H+ (R03869, EC 1.2.1.3). Catalysed by aldehyde dehydrogenase (NAD+): BAE_06080, BAE_16750, BAE_17180.
* (S)-Methylmalonate semialdehyde <=> L-3-Aminoisobutanoate. L-3-Aminoisobutanoate + 2-Oxoglutarate <=> (S)-Methylmalonate semialdehyde + L-Glutamate (R04188, EC 2.6.1.22). Catalysed by 4-aminobutyrate aminotransferase / (S)-3-amino-2-methylpropionate transaminase / 5-aminovalerate transaminase: BAE_09750.
* 2-Methylpropanoyl-CoA <=> [Dihydrolipoyllysine-residue (2-methylpropanoyl)transferase] S-(2-methylpropanoyl)dihydrolipoyllysine. 2-Methylpropanoyl-CoA + Enzyme N6-(dihydrolipoyl)lysine <=> CoA + [Dihydrolipoyllysine-residue (2-methylpropanoyl)transferase] S-(2-methylpropanoyl)dihydrolipoyllysine (R02662, EC 2.3.1.168). Catalysed by 2-oxoisovalerate dehydrogenase E2 component (dihydrolipoyl transacylase): BAE_18620.
* D-Phenylalanine <=> Phenylpyruvate. D-Phenylalanine + 2-Oxoglutarate <=> Phenylpyruvate + D-Glutamate (R01582, EC 2.6.1.21). Catalysed by D-alanine transaminase: dat.
* 2-Phenylacetamide <=> Phenylacetic acid. 2-Phenylacetamide + H2O <=> Phenylacetic acid + Ammonia (R02540, EC 3.5.1.4). Catalysed by amidase: BAE_09060.
* Itaconate <=> Itaconyl-CoA. ATP + Itaconate + CoA <=> ADP + Orthophosphate + Itaconyl-CoA (R02404, EC 6.2.1.5). Catalysed by succinyl-CoA synthetase alpha subunit: BAE_15435; succinyl-CoA synthetase beta subunit: BAE_15430.
* Glycerone phosphate <=> Methylglyoxal. Glycerone phosphate <=> Methylglyoxal + Orthophosphate (R01016, EC 4.2.3.3). Catalysed by methylglyoxal synthase: mgsA (BAE_17795).
* GTP <=> Guanosine 3'-diphosphate 5'-triphosphate. ATP + GTP <=> AMP + Guanosine 3'-diphosphate 5'-triphosphate (R00429, EC 2.7.6.5). Catalysed by GTP diphosphokinase / guanosine-3',5'-bis(diphosphate) 3'-diphosphatase: BAE_00505; GTP pyrophosphokinase: BAE_06310, BAE_13375.
* Guanosine 3',5'-bis(diphosphate) <=> GDP. Guanosine 3',5'-bis(diphosphate) + H2O <=> GDP + Diphosphate (R00336, EC 3.1.7.2). Catalysed by GTP diphosphokinase / guanosine-3',5'-bis(diphosphate) 3'-diphosphatase: BAE_00505.
* GDP <=> GTP. GTP + Pyruvate <=> GDP + Phosphoenolpyruvate (R00430, EC 2.7.1.40). Catalysed by pyruvate kinase: pyk.
* Guanine <=> GMP. GMP + Diphosphate <=> Guanine + 5-Phospho-alpha-D-ribose 1-diphosphate (R01229, EC 2.4.2.22, 2.4.2.8). Catalysed by hypoxanthine phosphoribosyltransferase: hpt (BAE_07955); xanthine phosphoribosyltransferase: xpt (BAE_17615).
* Xanthine <=> Xanthosine 5'-phosphate. Xanthosine 5'-phosphate + Diphosphate <=> Xanthine + 5-Phospho-alpha-D-ribose 1-diphosphate (R02142, EC 2.4.2.22, 2.4.2.8). Catalysed by hypoxanthine phosphoribosyltransferase: hpt; xanthine phosphoribosyltransferase: xpt.
* Xanthosine 5'-phosphate <=> Xanthosine. Xanthosine 5'-phosphate + H2O <=> Xanthosine + Orthophosphate (R02719, EC 3.1.3.5). Catalysed by 5'-nucleotidase: BAE_03110; 2',3'-cyclic-nucleotide 2'-phosphodiesterase / 3'-nucleotidase / 5'-nucleotidase: BAE_11390.
* Xanthosine <=> Xanthine. Xanthosine + Orthophosphate <=> Xanthine + alpha-D-Ribose 1-phosphate (R02297, EC 2.4.2.1). Catalysed by purine-nucleoside phosphorylase: BAE_18315; purine-nucleoside phosphorylase: deoD.
* dGTP <=> dGMP. dGTP + H2O <=> dGMP + Diphosphate (R01855, EC 3.6.1.-). Catalysed by XTP/dITP diphosphohydrolase: BAE_00935.
* Deoxyguanosine <=> dGMP. ATP + Deoxyguanosine <=> ADP + dGMP (R01967, EC 2.7.1.113). Catalysed by deoxyguanosine kinase: BAE_07645.
* Deoxyguanosine <=> dGMP. dGMP + H2O <=> Deoxyguanosine + Orthophosphate (R01968, EC 3.1.3.5). Catalysed by 5'-nucleotidase: BAE_03110; 2',3'-cyclic-nucleotide 2'-phosphodiesterase / 3'-nucleotidase / 5'-nucleotidase: BAE_11390.
* Deoxyguanosine <=> Guanine. Deoxyguanosine + Orthophosphate <=> Guanine + 2-Deoxy-D-ribose 1-phosphate (R01969, EC 2.4.2.1). Catalysed by purine-nucleoside phosphorylase: BAE_18315; purine-nucleoside phosphorylase: deoD.
* Dihydrofolate <=> Folate. Dihydrofolate + NAD+ <=> Folate + NADH + H+ (R02235, EC 1.5.1.3). Catalysed by dihydrofolate reductase: BAE_17465.
* Folate <=> Tetrahydrofolate. Tetrahydrofolate + 2 NAD+ <=> Folate + 2 NADH + 2 H+ (R00937, EC 1.5.1.3). Catalysed by dihydrofolate reductase: BAE_17465.
* Tetrahydrofolate <=> 10-Formyltetrahydrofolate. 10-Formyltetrahydrofolate + H2O <=> Formate + Tetrahydrofolate (R00944, EC 3.5.1.10). Catalysed by formyltetrahydrofolate deformylase: purU (BAE_13940).
* Folinic acid <=> 5,10-Methenyltetrahydrofolate. ATP + Folinic acid + H+ <=> ADP + Orthophosphate + 5,10-Methenyltetrahydrofolate (R02301, EC 6.3.3.2). Catalysed by 5-formyltetrahydrofolate cyclo-ligase: BAE_19010.
* Tetrahydrofolate <=> 10-Formyltetrahydrofolate. L-Methionyl-tRNA + 10-Formyltetrahydrofolate <=> Tetrahydrofolate + N-Formylmethionyl-tRNA (R03940, EC 2.1.2.9). Catalysed by methionyl-tRNA formyltransferase: BAE_15255.
* Tetrahydrofolate <=> 5,10-Methenyltetrahydrofolate. 5'-Phosphoribosylglycinamide + 5,10-Methenyltetrahydrofolate + H2O <=> 5'-Phosphoribosyl-N-formylglycinamide + Tetrahydrofolate (R04326, EC 2.1.2.2). Catalysed by phosphoribosylglycinamide formyltransferase 1: BAE_10860.
* Folate <=> Tetrahydrofolate. Tetrahydrofolate + 2 NADP+ <=> Folate + 2 NADPH + 2 H+ (R00940, EC 1.5.1.3). Catalysed by dihydrofolate reductase: BAE_17465.
* Dihydrofolate <=> Folate. Dihydrofolate + NADP+ <=> Folate + NADPH + H+ (R02236, EC 1.5.1.3). Catalysed by dihydrofolate reductase: BAE_17465.
* L-Methionine <=> Methanethiol. O-Acetyl-L-homoserine + Methanethiol <=> L-Methionine + Acetate (R00651, EC 2.5.1.49). Catalysed by O-acetylhomoserine (thiol)-lyase: BAE_12050.
* P1,P4-Bis(5'-adenosyl)tetraphosphate <=> ADP. P1,P4-Bis(5'-adenosyl)tetraphosphate + H2O <=> 2 ADP (R00125, EC 3.6.1.41). Catalysed by bis(5'-nucleosyl)-tetraphosphatase (symmetrical): BAE_19395.
* Adenosine <=> Adenine. Adenosine + Orthophosphate <=> Adenine + alpha-D-Ribose 1-phosphate (R01561, EC 2.4.2.1). Catalysed by purine-nucleoside phosphorylase: BAE_18315; purine-nucleoside phosphorylase: deoD; purine-nucleoside/S-methyl-5'-thioadenosine phosphorylase / adenosine deaminase: BAE_15070.
* AMP <=> Adenine. AMP + Diphosphate <=> Adenine + 5-Phospho-alpha-D-ribose 1-diphosphate (R00190, EC 2.4.2.7). Catalysed by adenine phosphoribosyltransferase: BAE_00510.
* dATP <=> dADP. dATP + Pyruvate <=> dADP + Phosphoenolpyruvate (R01138, EC 2.7.1.40). Catalysed by pyruvate kinase: pyk.
* dADP <=> dAMP. ATP + dAMP <=> ADP + dADP (R01547, EC 2.7.4.3). Catalysed by adenylate kinase: BAE_08375.
* dAMP <=> Deoxyadenosine. dAMP + H2O <=> Deoxyadenosine + Orthophosphate (R02088, EC 3.1.3.5). Catalysed by 5'-nucleotidase: BAE_03110; 2',3'-cyclic-nucleotide 2'-phosphodiesterase / 3'-nucleotidase / 5'-nucleotidase: BAE_11390.
* Deoxyadenosine <=> Adenine. Deoxyadenosine + Orthophosphate <=> Adenine + 2-Deoxy-D-ribose 1-phosphate (R02557, EC 2.4.2.1). Catalysed by purine-nucleoside phosphorylase: BAE_18315; purine-nucleoside phosphorylase: deoD.
* dAMP <=> Deoxyadenosine. ATP + Deoxyadenosine <=> ADP + dAMP (R02089, EC 2.7.1.76). Catalysed by deoxyadenosine/deoxycytidine kinase: BAE_07640.
* Methanesulfonic acid <=> Sulfite. Methanesulfonic acid + Reduced FMN + Oxygen <=> FMN + Sulfite + H2O + Formaldehyde (R10206, EC 1.14.14.34, 1.14.14.5). Catalysed by alkanesulfonate monooxygenase: ssuD (BAE_12075).
* L-Methionine <=> L-Methionine S-oxide. L-Methionine + Thioredoxin disulfide + H2O <=> L-Methionine S-oxide + Thioredoxin (R02025, EC 1.8.4.14). Catalysed by L-methionine (R)-S-oxide reductase: BAE_01535.
* Cob(I)yrinate a,c diamide <=> Adenosyl cobyrinate a,c diamide. Cob(I)yrinate a,c diamide + ATP <=> Adenosyl cobyrinate a,c diamide + Triphosphate (R05220, EC 2.5.1.17). Catalysed by cob(I)alamin adenosyltransferase: BAE_03425.
* 1-(5'-Phosphoribosyl)-5-amino-4-imidazolecarboxamide <=> 5-Amino-4-imidazolecarboxyamide. 1-(5'-Phosphoribosyl)-5-amino-4-imidazolecarboxamide + Diphosphate <=> 5-Amino-4-imidazolecarboxyamide + 5-Phospho-alpha-D-ribose 1-diphosphate (R04378, EC 2.4.2.7). Catalysed by adenine phosphoribosyltransferase: BAE_00510.
* Hypoxanthine <=> Adenine. Adenine + H2O <=> Hypoxanthine + Ammonia (R01244, EC 3.5.4.2). Catalysed by adenine deaminase: BAE_10915, ade (BAE_14615).
* Hypoxanthine <=> Deoxyinosine. Deoxyinosine + Orthophosphate <=> Hypoxanthine + 2-Deoxy-D-ribose 1-phosphate (R02748, EC 2.4.2.1). Catalysed by purine-nucleoside phosphorylase: BAE_18315; purine-nucleoside phosphorylase: deoD.
* IMP <=> Hypoxanthine. IMP + Diphosphate <=> Hypoxanthine + 5-Phospho-alpha-D-ribose 1-diphosphate (R01132, EC 2.4.2.8). Catalysed by hypoxanthine phosphoribosyltransferase: hpt.
* Dimethylallyl diphosphate <=> tRNA containing 6-isopentenyladenosine. Dimethylallyl diphosphate + tRNA adenine <=> Diphosphate + tRNA containing 6-isopentenyladenosine (R01122, EC 2.5.1.75). Catalysed by tRNA dimethylallyltransferase: BAE_16025.
* 3-Methyl-2-oxobutanoic acid <=> L-Valine. L-Valine + H2O + NAD+ <=> 3-Methyl-2-oxobutanoic acid + Ammonia + NADH + H+ (R01434, EC 1.4.1.9). Catalysed by leucine dehydrogenase: BAE_18645.
* 3-Methyl-2-oxobutanoic acid <=> [Dihydrolipoyllysine-residue (2-methylpropanoyl)transferase] S-(2-methylpropanoyl)dihydrolipoyllysine. 3-Methyl-2-oxobutanoic acid + Enzyme N6-(lipoyl)lysine <=> [Dihydrolipoyllysine-residue (2-methylpropanoyl)transferase] S-(2-methylpropanoyl)dihydrolipoyllysine + CO2 (R01701, EC 1.2.4.4). Catalysed by 2-oxoisovalerate dehydrogenase E1 component subunit alpha: BAE_18630; 2-oxoisovalerate dehydrogenase E1 component subunit beta: BAE_18625.
* 2-Oxobutanoate <=> 2-(alpha-Hydroxypropyl)thiamine diphosphate. 2-Oxobutanoate + Thiamin diphosphate <=> 2-(alpha-Hydroxypropyl)thiamine diphosphate + CO2 (R10996, EC 1.2.4.4). Catalysed by 2-oxoisovalerate dehydrogenase E1 component subunit alpha: BAE_18630; 2-oxoisovalerate dehydrogenase E1 component subunit beta: BAE_18625.
* 2-(alpha-Hydroxypropyl)thiamine diphosphate <=> Enzyme N6-(S-propyldihydrolipoyl)lysine. 2-(alpha-Hydroxypropyl)thiamine diphosphate + Enzyme N6-(lipoyl)lysine <=> Enzyme N6-(S-propyldihydrolipoyl)lysine + Thiamin diphosphate (R10997, EC 1.2.4.4). Catalysed by 2-oxoisovalerate dehydrogenase E1 component subunit alpha: BAE_18630; 2-oxoisovalerate dehydrogenase E1 component subunit beta: BAE_18625.
* (S)-3-Methyl-2-oxopentanoic acid <=> L-Isoleucine. L-Isoleucine + NAD+ + H2O <=> (S)-3-Methyl-2-oxopentanoic acid + Ammonia + NADH + H+ (R02196, EC 1.4.1.9). Catalysed by leucine dehydrogenase: BAE_18645.
* (S)-3-Methyl-2-oxopentanoic acid <=> [Dihydrolipoyllysine-residue (2-methylpropanoyl)transferase] S-(2-methylbutanoyl)dihydrolipoyllysine. (S)-3-Methyl-2-oxopentanoic acid + Enzyme N6-(lipoyl)lysine <=> [Dihydrolipoyllysine-residue (2-methylpropanoyl)transferase] S-(2-methylbutanoyl)dihydrolipoyllysine + CO2 (R04225, EC 1.2.4.4). Catalysed by 2-oxoisovalerate dehydrogenase E1 component subunit alpha: BAE_18630; 2-oxoisovalerate dehydrogenase E1 component subunit beta: BAE_18625.
* (S)-2-Methylbutanoyl-CoA <=> [Dihydrolipoyllysine-residue (2-methylpropanoyl)transferase] S-(2-methylbutanoyl)dihydrolipoyllysine. (S)-2-Methylbutanoyl-CoA + Enzyme N6-(dihydrolipoyl)lysine <=> CoA + [Dihydrolipoyllysine-residue (2-methylpropanoyl)transferase] S-(2-methylbutanoyl)dihydrolipoyllysine (R03174, EC 2.3.1.168). Catalysed by 2-oxoisovalerate dehydrogenase E2 component (dihydrolipoyl transacylase): BAE_18620.
* alpha-D-Glucose <=> D-Fructose (R00878, EC 5.3.1.5). Catalysed by xylose isomerase: xylA (BAE_17030).
* D-Fructose <=> D-Fructose 6-phosphate. ATP + D-Fructose <=> ADP + D-Fructose 6-phosphate (R00760, EC 2.7.1.4). Catalysed by fructokinase: BAE_03590, BAE_08970.
* D-Fructose 1-phosphate <=> Glycerone phosphate. D-Fructose 1-phosphate <=> Glycerone phosphate + D-Glyceraldehyde (R02568, EC 4.1.2.13). Catalysed by fructose-bisphosphate aldolase, class II: fba.
* D-Fructose 1-phosphate <=> D-Fructose 1,6-bisphosphate. ATP + D-Fructose 1-phosphate <=> ADP + D-Fructose 1,6-bisphosphate (R13203, EC 2.7.1.56). Catalysed by 1-phosphofructokinase: pfkB (BAE_14555).

This pathway is Metabolic pathways - Bacillus aerophilus.
KEGG pathway baer01100
